Glutamicibacter_sp_S1_bc1_testmultiplegenomes (TheMEMOLab/SalmonMicrobialGenomeAtlas_SMGA), a genome-scale metabolic model of an organism or community that the file does not name: subsystems with one or two reactions

- dTTP + D-Glucose 1-phosphate + H+ → dTDP-glucose(2-) + Diphosphate in the cytosol. Glucose-1-Phosphate Thymidylyltransferase (EC 2.7.7.24), encoded by Glutamicibacter_sp._S1_bc1__testmultiplegenomes.RAST.CDS.3510.
- dTDP-glucose(2-) → dTDP-4-dehydro-6-deoxy-alpha-D-glucose(2-) + H2O in the cytosol. DTDPglucose 4, 6-Dehydratase (EC 4.2.1.46), encoded by Glutamicibacter_sp._S1_bc1__testmultiplegenomes.RAST.CDS.3511.
Subsystem: Nucleotide sugar metabolism

- GTP + H2O → 7,8-dihydroneopterin 3-triphosphate(4-) + Formate + H+ in the cytosol. GTP Cyclohydrolase I (EC 3.5.4.16), encoded by Glutamicibacter_sp._S1_bc1__testmultiplegenomes.RAST.CDS.2065.
- 4a-hydroxytetrahydrobiopterin → 6,7-dihydrobiopterin + H2O in the cytosol. Tetrahydrobiopterin-4A-Carbinolamine Dehydratase, encoded by Glutamicibacter_sp._S1_bc1__testmultiplegenomes.RAST.CDS.1506.
Subsystem: Tetrahydrobiopterin metabolism

- CO2 + H2O ⇌ H+ + Bicarbonate in the cytosol. Carboxylic Acid Dissociation, encoded by Glutamicibacter_sp._S1_bc1__testmultiplegenomes.RAST.CDS.1753 or Glutamicibacter_sp._S1_bc1__testmultiplegenomes.RAST.CDS.2747.
Subsystem: Miscellaneous

- Mercury + NADP+ ⇌ H+ + Hg2+ + NADPH in the cytosol. Hg:NADP+ oxidoreductase, encoded by Glutamicibacter_sp._S1_bc1__testmultiplegenomes.RAST.CDS.2279.
Subsystem: Inorganic ion metabolism

- 3-Hydroxy-3-(4-methylpent-3-en-1-yl)glutaryl-CoA ⇌ 7-Methyl-3-oxo-6-octenoyl-CoA + Acetate in the cytosol. 3-hydroxy-3-(4-methylpent-3-en-1-yl)glutaryl-CoA acetate-lyase, encoded by Glutamicibacter_sp._S1_bc1__testmultiplegenomes.RAST.CDS.1759.
Subsystem: Geraniol degradation

- H2O + Isochorismate → 2,3-Dihydro-2,3-dihydroxybenzoate + Pyruvate in the cytosol. isochorismatase (EC 3.3.2.1), encoded by Glutamicibacter_sp._S1_bc1__testmultiplegenomes.RAST.CDS.2847.
Subsystem: Biosynthesis of siderophore group nonribosomal peptides

- Isopentenyl diphosphate ⇌ Dimethylallyl diphosphate in the cytosol. Isopentenyl-Diphosphate D-Isomerase (EC 5.3.3.2), encoded by Glutamicibacter_sp._S1_bc1__testmultiplegenomes.RAST.CDS.3499.
Subsystem: Squalene and cholesterol synthesis

- NADH + 2 Nitric oxide + 2 O2 → H+ + NAD+ + 2 Nitrate in the cytosol. nitric oxide dioxygenase (EC 1.14.12.17), encoded by Glutamicibacter_sp._S1_bc1__testmultiplegenomes.RAST.CDS.2489.
- NADPH + 2 Nitric oxide + 2 O2 → H+ + NADP+ + 2 Nitrate in the cytosol. nitric oxide dioxygenase (EC 1.14.12.17), encoded by Glutamicibacter_sp._S1_bc1__testmultiplegenomes.RAST.CDS.2489.
Subsystem: Nitrogen metabolism

- H2O + Diphosphate → H+ + 2 phosphate in the cytosol. Inorganic Diphosphatase (EC 3.6.1.1), encoded by Glutamicibacter_sp._S1_bc1__testmultiplegenomes.RAST.CDS.2058.
Subsystem: Oxidative phosphorylation

- ATP + Lipoate ⇌ lipoyl-AMP(1-) + Diphosphate in the cytosol. RE1944 (EC 2.7.7.63, 6.3.1.20), encoded by Glutamicibacter_sp._S1_bc1__testmultiplegenomes.RAST.CDS.3737 or Glutamicibacter_sp._S1_bc1__testmultiplegenomes.RAST.CDS.207.
Subsystem: Lipoate metabolism

- ATP + H2O + selenomethionine → phosphate + Diphosphate + Se-Adenosylselenomethionine in the cytosol. Selenomethionine Adenosyltransferase (EC 2.5.1.6), encoded by Glutamicibacter_sp._S1_bc1__testmultiplegenomes.RAST.CDS.64.
Subsystem: Selenoamino acid metabolism

- H2O + Sucrose → D-Fructose + D-glucose in the cytosol. sucrose hydrolyzing enzyme (EC 2.4.1.10, 2.4.1.4, 2.4.1.9), encoded by Glutamicibacter_sp._S1_bc1__testmultiplegenomes.RAST.CDS.727.
Subsystem: Plant polysaccharide degradation

- H2O + Peptide-L-methionine + Oxidized thioredoxin ⇌ Peptide-L-methionine (R)-S-oxide + Reduced thioredoxin in the cytosol. Peptide-methionine thioredoxin-disulfide S-oxidoreductase, encoded by Glutamicibacter_sp._S1_bc1__testmultiplegenomes.RAST.CDS.436.
Subsystem: Others